A KEGG organism pathway
Organism: Salmonella enterica subsp. enterica serovar Paratyphi C (Prokaryotes > Bacteria > Enterobacteria > Salmonella)
Projected from a reference pathway through KEGG orthologs, so not all of it need apply to this organism.

Reactions:
- L-Selenocysteine => L-Alanine + Hydrogen selenide. L-Selenocysteine + Reduced acceptor <=> Hydrogen selenide + L-Alanine + Acceptor (R03599, EC 4.4.1.16). Catalysed by cysteine desulfurase / selenocysteine lyase: sufS (SPC_2356).
- Hydrogen selenide => Selenophosphoric acid. ATP + Hydrogen selenide + H2O <=> AMP + Selenophosphoric acid + Orthophosphate (R03595, EC 2.7.9.3). Catalysed by selenide, water dikinase: selD (SPC_2435).
- L-Seryl-tRNA(Sec) + Selenophosphoric acid => L-Selenocysteinyl-tRNA(Sec). L-Seryl-tRNA(Sec) + Selenophosphoric acid <=> L-Selenocysteinyl-tRNA(Sec) + Orthophosphate (R08219, EC 2.9.1.1). Catalysed by L-seryl-tRNA(Ser) seleniumtransferase: selA (SPC_3763), SPC_4578.
- Selenate => Adenylyl selenate. ATP + Selenate <=> Diphosphate + Adenylyl selenate (R04929, EC 2.7.7.4). Catalysed by sulfate adenylyltransferase subunit 1: cysN (SPC_2977); sulfate adenylyltransferase subunit 2: cysD (SPC_2978).
- L-Selenocysteine => L-Selenocystathionine. O-Phosphorylhomoserine + L-Selenocysteine <=> L-Selenocystathionine + Orthophosphate (R04944, EC 2.5.1.48). Catalysed by cystathionine gamma-synthase: metB (SPC_4209).
- L-Selenocystathionine => Selenohomocysteine. L-Selenocystathionine + H2O <=> Selenohomocysteine + Ammonia + Pyruvate (R04941, EC 4.4.1.13). Catalysed by cysteine-S-conjugate beta-lyase: metC (SPC_3232); cysteine-S-conjugate beta-lyase: SPC_2181, malY (SPC_2267).
- Selenohomocysteine => L-Selenomethionine. Selenohomocysteine + 5-Methyltetrahydropteroyltri-L-glutamate <=> L-Selenomethionine + Tetrahydropteroyltri-L-glutamate (R09365, EC 2.1.1.13, 2.1.1.14). Catalysed by 5-methyltetrahydrofolate--homocysteine methyltransferase: metH (SPC_4248); 5-methyltetrahydropteroyltriglutamate--homocysteine methyltransferase: metE (SPC_4072).
- L-Selenomethionine => Selenomethionyl-tRNA(Met). ATP + L-Selenomethionine + tRNA(Met) <=> AMP + Diphosphate + Selenomethionyl-tRNA(Met) (R04773, EC 6.1.1.10). Catalysed by methionyl-tRNA synthetase: metG (SPC_1548).
- L-Selenocysteine => L-Selenocystathionine. O-Succinyl-L-homoserine + L-Selenocysteine <=> L-Selenocystathionine + Succinate (R04946, EC 2.5.1.48). Catalysed by cystathionine gamma-synthase: metB.
- Selenate => Selenite. Selenite + H2O + Ferricytochrome c <=> Selenate + Ferrocytochrome c (R07229, EC 1.97.1.9). Catalysed by Tat-targeted selenate reductase subunit YnfE: dmsA1 (SPC_2230); Tat-targeted selenate reductase subunit YnfF: dmsA2 (SPC_2231).
- Selenite => Hydrogen selenide. Hydrogen selenide + 3 NADP+ + 3 H2O <=> Selenite + 3 NADPH + 5 H+ (R03596, EC 1.8.1.9). Catalysed by thioredoxin reductase (NADPH): trxB (SPC_0958).
- Methylselenic acid => Methaneselenol. 2 NADPH + 2 H+ + Methylselenic acid <=> 2 NADP+ + 2 H2O + Methaneselenol (R09372, EC 1.8.1.9). Catalysed by thioredoxin reductase (NADPH): trxB.

Compounds on the reference map, across all species:
Protein; L-Alanine; Hydrogen selenide; Dimethyl selenide; Selenophosphoric acid; L-Selenomethionine; Selenomethionyl-tRNA(Met); Selenite; Adenylyl selenate; L-Selenocysteine; Se-Methyl-L-selenocysteine; Se-Methylselenomethionine; gamma-Glutamyl-Se-methylselenocysteine; Selenate; Selenohomocysteine; L-Selenocystathionine; Methaneselenol; L-Seryl-tRNA(Sec); L-Selenocysteinyl-tRNA(Sec); O-Phosphoseryl-tRNA(Sec); Selenodiglutathione; Glutathioselenol; Trimethylselenonium; 1-Methylseleno-N-acetyl-D-galactosamine; Methylselenic acid; Methylselenopyruvate; Methylselenocysteine Se-oxide

This pathway is Selenocompound metabolism - Salmonella enterica subsp. enterica serovar Paratyphi C.
KEGG pathway sei00450
Class: Metabolism > Metabolism of other amino acids
